One subsystem of AGORA2 Enterococcus faecium PC4 1, a genome-scale metabolic model of Enterococcus faecium PC4 1, version 2.01: 4 reactions and 5 genes.

1. L-Glutamate 5-Semialdehyde Dehydratase (Spontaneous)
   L-Glutamate 5-semialdehyde => 1-Pyrroline-5-carboxylate + H2O + H+  (cytosol)

2. L Citrulline N5 carbamoyldihydrolase
   L-citrulline + H2O + 2 H+ => CO2 + Ammonium + Ornithine  (cytosol)
   Genes: WP_002287105.1 or CUO_RS16935

3. ornithine carbamoyltransferase, EC 2.1.3.3
   Carbamoyl phosphate + Ornithine <=> L-citrulline + H+ + phosphate  (cytosol)
   Genes: 791161.5.768_21.peg

4. Ornithine Decarboxylase, EC 4.1.1.17
   H+ + Ornithine => CO2 + Putrescine  (cytosol)
   Genes: CUO_RS08470 or WP_002313334.1

Subsystem: Urea cycle